Xylene degradation in Enterococcus faecium Aus0085
Subsystem of 1305849.3 (emmamglass/PATHGENN), a genome-scale metabolic model of Enterococcus faecium Aus0085. It holds 3 reactions and 2 genes.
The model file names no subsystems; reactions are grouped by the subsystem or pathway that their identifiers have in BiGG, VMH, KEGG or MetaCyc, so a group may be only a fragment of its pathway.
The model names genes by KEGG entries, such as efc:EFAU004_01302. These are probably homologs, not this organism's own genes.

1. 2-Hydroxy-5-Methyl-Cis,Cis-Muconate 2-Oxo-5-Methyl-Cis-Muconate Isomerase, EC 5.3.2.-
   2-Hydroxy-5-methyl-cis,cis-muconate ⇌ 2-Oxo-5-methyl-cis-muconate  (cytosol)
   Genes: efc:EFAU004_01302

2. 4-Methylcatechol:oxygen 2,3-oxidoreductase(decyclizing), EC 1.13.11.2
   4-Methylcatechol + O2 → 2-Hydroxy-5-methyl-cis,cis-muconic semialdehyde + H+  (cytosol)
   Genes: efc:EFAU004_02325

3. 3-Methylcatechol:oxygen 2,3-oxidoreductase(decyclizing), EC 1.13.11.2
   3-Methylcatechol + O2 → 2-Hydroxy-6-oxo-hept-2,4-dienoate + H+  (cytosol)
   Genes: efc:EFAU004_02325

Genes: efc:EFAU004_01302, efc:EFAU004_02325